Water-water cycle in an organism or community that the file does not name (part 67 of 206)
Subsystem of Model Exported from COBRA Toolbox (emilpaulitz/PCM), a genome-scale metabolic model of an organism or community that the file does not name. It holds 4779 reactions and 70 genes.

1552. photosystem II (PSII_h_EXP_2335), EC 1.10.3.9
   2 H2O, water [chloroplast] + 4 H+, proton [chloroplast] + 4 Photon [chloroplast] + 2 Plastoquinone-9 [chloroplast] + 0.00847227 prot_G00024 [chloroplast] + 0.00585607 prot_G00137 [chloroplast] + 0.00852701 prot_G00232 [chloroplast] + 0.0043989 prot_G00284 [chloroplast] + 0.00411388 prot_G00503 [chloroplast] + 0.00354605 prot_G00579 [chloroplast] + 0.00334461 prot_G00816 [chloroplast] + 0.00747528 prot_G01199 [chloroplast] + 0.0106338 prot_G01365 [chloroplast] + 0.0118793 prot_G01575 [chloroplast] + 0.0162694 prot_G01576 [chloroplast] + 0.0266649 prot_G01619 [chloroplast] + 0.0033811 prot_G01636 [chloroplast] + 0.0144323 prot_P56761 [chloroplast] + 0.00342562 prot_P56779 [chloroplast] + 0.00150243 prot_P56781 [chloroplast] + 0.0025454 prot_P56782 [chloroplast] + 0.00239724 prot_P56790 [chloroplast] + 0.00163125 prot_P60129 [chloroplast] + 0.00139477 prot_P61839 [chloroplast] + 0.00161446 prot_P62095 [chloroplast] + 0.00152104 prot_P62100 [chloroplast] + 0.00138054 prot_P62109 [chloroplast] + 0.00172321 prot_P62113 [chloroplast] -> O2, oxygen [chloroplast] + 4 H+, proton [thylakoidLumen] + 2 Plastoquinol-9 [chloroplast]
   Genes: ATTanz_1_CG10110 and ATTanz_1_CG10500 and ATTanz_1_CG10730 and ATTanz_1_CG11040 and ATTanz_1_1G15490 and ATTanz_1_1G42390 and ATTanz_1_1G59910 and ATTanz_1_1G70640 and ATTanz_1_2G14190 and ATTanz_1_2G29960 and ATTanz_1_3G30260 and ATTanz_1_4G14150 and ATTanz_1_5G66040 and AtCg00070 and AtCg00080 and AtCg00220 and AtCg00270 and AtCg00300 and AtCg00550 and AtCg00560 and AtCg00570 and AtCg00580 and AtCg00690 and AtCg00700

1553. photosystem II (PSII_h_EXP_2336), EC 1.10.3.9
   2 H2O, water [chloroplast] + 4 H+, proton [chloroplast] + 4 Photon [chloroplast] + 2 Plastoquinone-9 [chloroplast] + 0.00847227 prot_G00024 [chloroplast] + 0.00585607 prot_G00137 [chloroplast] + 0.00852701 prot_G00232 [chloroplast] + 0.0043989 prot_G00284 [chloroplast] + 0.00411388 prot_G00503 [chloroplast] + 0.00354605 prot_G00579 [chloroplast] + 0.00334461 prot_G00816 [chloroplast] + 0.00747528 prot_G01199 [chloroplast] + 0.0106338 prot_G01365 [chloroplast] + 0.0033811 prot_G01568 [chloroplast] + 0.0118793 prot_G01575 [chloroplast] + 0.0162694 prot_G01576 [chloroplast] + 0.0266649 prot_G01696 [chloroplast] + 0.0144323 prot_P56761 [chloroplast] + 0.00342562 prot_P56779 [chloroplast] + 0.00150243 prot_P56781 [chloroplast] + 0.0025454 prot_P56782 [chloroplast] + 0.00239724 prot_P56790 [chloroplast] + 0.00163125 prot_P60129 [chloroplast] + 0.00139477 prot_P61839 [chloroplast] + 0.00161446 prot_P62095 [chloroplast] + 0.00152104 prot_P62100 [chloroplast] + 0.00138054 prot_P62109 [chloroplast] + 0.00172321 prot_P62113 [chloroplast] -> O2, oxygen [chloroplast] + 4 H+, proton [thylakoidLumen] + 2 Plastoquinol-9 [chloroplast]
   Genes: ATTanz_1_CG10110 and ATTanz_1_CG10590 and ATTanz_1_CG10730 and ATTanz_1_CG10940 and ATTanz_1_1G15490 and ATTanz_1_1G42390 and ATTanz_1_1G59910 and ATTanz_1_1G70640 and ATTanz_1_2G14190 and ATTanz_1_2G29960 and ATTanz_1_3G30260 and ATTanz_1_4G14150 and ATTanz_1_5G66040 and AtCg00070 and AtCg00080 and AtCg00220 and AtCg00270 and AtCg00300 and AtCg00550 and AtCg00560 and AtCg00570 and AtCg00580 and AtCg00690 and AtCg00700

1554. photosystem II (PSII_h_EXP_2337), EC 1.10.3.9
   2 H2O, water [chloroplast] + 4 H+, proton [chloroplast] + 4 Photon [chloroplast] + 2 Plastoquinone-9 [chloroplast] + 0.00847227 prot_G00024 [chloroplast] + 0.00585607 prot_G00137 [chloroplast] + 0.00852701 prot_G00232 [chloroplast] + 0.0043989 prot_G00284 [chloroplast] + 0.00411388 prot_G00503 [chloroplast] + 0.00354605 prot_G00579 [chloroplast] + 0.00334461 prot_G00816 [chloroplast] + 0.00747528 prot_G01199 [chloroplast] + 0.0106338 prot_G01365 [chloroplast] + 0.0033811 prot_G01568 [chloroplast] + 0.0162694 prot_G01576 [chloroplast] + 0.0266649 prot_G01619 [chloroplast] + 0.0118793 prot_G01706 [chloroplast] + 0.0144323 prot_P56761 [chloroplast] + 0.00342562 prot_P56779 [chloroplast] + 0.00150243 prot_P56781 [chloroplast] + 0.0025454 prot_P56782 [chloroplast] + 0.00239724 prot_P56790 [chloroplast] + 0.00163125 prot_P60129 [chloroplast] + 0.00139477 prot_P61839 [chloroplast] + 0.00161446 prot_P62095 [chloroplast] + 0.00152104 prot_P62100 [chloroplast] + 0.00138054 prot_P62109 [chloroplast] + 0.00172321 prot_P62113 [chloroplast] -> O2, oxygen [chloroplast] + 4 H+, proton [thylakoidLumen] + 2 Plastoquinol-9 [chloroplast]
   Genes: ATTanz_1_CG10190 and ATTanz_1_CG10500 and ATTanz_1_CG10730 and ATTanz_1_CG10940 and ATTanz_1_1G15490 and ATTanz_1_1G42390 and ATTanz_1_1G59910 and ATTanz_1_1G70640 and ATTanz_1_2G14190 and ATTanz_1_2G29960 and ATTanz_1_3G30260 and ATTanz_1_4G14150 and ATTanz_1_5G66040 and AtCg00070 and AtCg00080 and AtCg00220 and AtCg00270 and AtCg00300 and AtCg00550 and AtCg00560 and AtCg00570 and AtCg00580 and AtCg00690 and AtCg00700

1555. photosystem II (PSII_h_EXP_2338), EC 1.10.3.9
   2 H2O, water [chloroplast] + 4 H+, proton [chloroplast] + 4 Photon [chloroplast] + 2 Plastoquinone-9 [chloroplast] + 0.00847227 prot_G00024 [chloroplast] + 0.00585607 prot_G00137 [chloroplast] + 0.00852701 prot_G00232 [chloroplast] + 0.0043989 prot_G00284 [chloroplast] + 0.00411388 prot_G00503 [chloroplast] + 0.00354605 prot_G00579 [chloroplast] + 0.00334461 prot_G00816 [chloroplast] + 0.00747528 prot_G01199 [chloroplast] + 0.0106338 prot_G01365 [chloroplast] + 0.0162694 prot_G01576 [chloroplast] + 0.0118793 prot_G01726 [chloroplast] + 0.0033811 prot_G01740 [chloroplast] + 0.014829 prot_G01779 [chloroplast] + 0.0144323 prot_P56761 [chloroplast] + 0.00342562 prot_P56779 [chloroplast] + 0.00150243 prot_P56781 [chloroplast] + 0.0025454 prot_P56782 [chloroplast] + 0.00239724 prot_P56790 [chloroplast] + 0.00163125 prot_P60129 [chloroplast] + 0.00139477 prot_P61839 [chloroplast] + 0.00161446 prot_P62095 [chloroplast] + 0.00152104 prot_P62100 [chloroplast] + 0.00138054 prot_P62109 [chloroplast] + 0.00172321 prot_P62113 [chloroplast] -> O2, oxygen [chloroplast] + 4 H+, proton [thylakoidLumen] + 2 Plastoquinol-9 [chloroplast]
   Genes: ATTanz_1_CG10040 and ATTanz_1_CG10430 and ATTanz_1_CG10730 and ATTanz_1_CG11160 and ATTanz_1_1G15490 and ATTanz_1_1G42390 and ATTanz_1_1G59910 and ATTanz_1_1G70640 and ATTanz_1_2G14190 and ATTanz_1_2G29960 and ATTanz_1_3G30260 and ATTanz_1_4G14150 and ATTanz_1_5G66040 and AtCg00070 and AtCg00080 and AtCg00220 and AtCg00270 and AtCg00300 and AtCg00550 and AtCg00560 and AtCg00570 and AtCg00580 and AtCg00690 and AtCg00700

1556. photosystem II (PSII_h_EXP_2339), EC 1.10.3.9
   2 H2O, water [chloroplast] + 4 H+, proton [chloroplast] + 4 Photon [chloroplast] + 2 Plastoquinone-9 [chloroplast] + 0.00847227 prot_G00024 [chloroplast] + 0.00585607 prot_G00137 [chloroplast] + 0.00852701 prot_G00232 [chloroplast] + 0.0043989 prot_G00284 [chloroplast] + 0.00411388 prot_G00503 [chloroplast] + 0.00354605 prot_G00579 [chloroplast] + 0.00334461 prot_G00816 [chloroplast] + 0.00747528 prot_G01199 [chloroplast] + 0.0106338 prot_G01365 [chloroplast] + 0.0162694 prot_G01576 [chloroplast] + 0.0033811 prot_G01636 [chloroplast] + 0.0266649 prot_G01698 [chloroplast] + 0.0118793 prot_G01726 [chloroplast] + 0.0144323 prot_P56761 [chloroplast] + 0.00342562 prot_P56779 [chloroplast] + 0.00150243 prot_P56781 [chloroplast] + 0.0025454 prot_P56782 [chloroplast] + 0.00239724 prot_P56790 [chloroplast] + 0.00163125 prot_P60129 [chloroplast] + 0.00139477 prot_P61839 [chloroplast] + 0.00161446 prot_P62095 [chloroplast] + 0.00152104 prot_P62100 [chloroplast] + 0.00138054 prot_P62109 [chloroplast] + 0.00172321 prot_P62113 [chloroplast] -> O2, oxygen [chloroplast] + 4 H+, proton [thylakoidLumen] + 2 Plastoquinol-9 [chloroplast]
   Genes: ATTanz_1_CG10040 and ATTanz_1_CG10540 and ATTanz_1_CG10730 and ATTanz_1_CG11040 and ATTanz_1_1G15490 and ATTanz_1_1G42390 and ATTanz_1_1G59910 and ATTanz_1_1G70640 and ATTanz_1_2G14190 and ATTanz_1_2G29960 and ATTanz_1_3G30260 and ATTanz_1_4G14150 and ATTanz_1_5G66040 and AtCg00070 and AtCg00080 and AtCg00220 and AtCg00270 and AtCg00300 and AtCg00550 and AtCg00560 and AtCg00570 and AtCg00580 and AtCg00690 and AtCg00700

1557. photosystem II (PSII_h_EXP_234), EC 1.10.3.9
   2 H2O, water [chloroplast] + 4 H+, proton [chloroplast] + 4 Photon [chloroplast] + 2 Plastoquinone-9 [chloroplast] + 0.00847227 prot_G00024 [chloroplast] + 0.00585607 prot_G00137 [chloroplast] + 0.00852701 prot_G00232 [chloroplast] + 0.0043989 prot_G00284 [chloroplast] + 0.00411388 prot_G00503 [chloroplast] + 0.00354605 prot_G00579 [chloroplast] + 0.00334461 prot_G00816 [chloroplast] + 0.00721216 prot_G01079 [chloroplast] + 0.0106338 prot_G01365 [chloroplast] + 0.0106965 prot_G01588 [chloroplast] + 0.0033811 prot_G01684 [chloroplast] + 0.0266649 prot_G01696 [chloroplast] + 0.0170967 prot_G01717 [chloroplast] + 0.0144323 prot_P56761 [chloroplast] + 0.00342562 prot_P56779 [chloroplast] + 0.00150243 prot_P56781 [chloroplast] + 0.0025454 prot_P56782 [chloroplast] + 0.00239724 prot_P56790 [chloroplast] + 0.00163125 prot_P60129 [chloroplast] + 0.00139477 prot_P61839 [chloroplast] + 0.00161446 prot_P62095 [chloroplast] + 0.00152104 prot_P62100 [chloroplast] + 0.00138054 prot_P62109 [chloroplast] + 0.00172321 prot_P62113 [chloroplast] -> O2, oxygen [chloroplast] + 4 H+, proton [thylakoidLumen] + 2 Plastoquinol-9 [chloroplast]
   Genes: ATTanz_1_CG10360 and ATTanz_1_CG10590 and ATTanz_1_CG11150 and ATTanz_1_CG11570 and ATTanz_1_1G15490 and ATTanz_1_1G42390 and ATTanz_1_1G59910 and ATTanz_1_1G70640 and ATTanz_1_2G14190 and ATTanz_1_2G29960 and ATTanz_1_3G30260 and ATTanz_1_4G28350 and ATTanz_1_5G66040 and AtCg00070 and AtCg00080 and AtCg00220 and AtCg00270 and AtCg00300 and AtCg00550 and AtCg00560 and AtCg00570 and AtCg00580 and AtCg00690 and AtCg00700

1558. photosystem II (PSII_h_EXP_2340), EC 1.10.3.9
   2 H2O, water [chloroplast] + 4 H+, proton [chloroplast] + 4 Photon [chloroplast] + 2 Plastoquinone-9 [chloroplast] + 0.00847227 prot_G00024 [chloroplast] + 0.00585607 prot_G00137 [chloroplast] + 0.00852701 prot_G00232 [chloroplast] + 0.0043989 prot_G00284 [chloroplast] + 0.00411388 prot_G00503 [chloroplast] + 0.00354605 prot_G00579 [chloroplast] + 0.00334461 prot_G00816 [chloroplast] + 0.00747528 prot_G01199 [chloroplast] + 0.0106338 prot_G01365 [chloroplast] + 0.0033811 prot_G01568 [chloroplast] + 0.0170967 prot_G01639 [chloroplast] + 0.0118793 prot_G01726 [chloroplast] + 0.014829 prot_G01779 [chloroplast] + 0.0144323 prot_P56761 [chloroplast] + 0.00342562 prot_P56779 [chloroplast] + 0.00150243 prot_P56781 [chloroplast] + 0.0025454 prot_P56782 [chloroplast] + 0.00239724 prot_P56790 [chloroplast] + 0.00163125 prot_P60129 [chloroplast] + 0.00139477 prot_P61839 [chloroplast] + 0.00161446 prot_P62095 [chloroplast] + 0.00152104 prot_P62100 [chloroplast] + 0.00138054 prot_P62109 [chloroplast] + 0.00172321 prot_P62113 [chloroplast] -> O2, oxygen [chloroplast] + 4 H+, proton [thylakoidLumen] + 2 Plastoquinol-9 [chloroplast]
   Genes: ATTanz_1_CG10040 and ATTanz_1_CG10430 and ATTanz_1_CG10930 and ATTanz_1_CG10940 and ATTanz_1_1G15490 and ATTanz_1_1G42390 and ATTanz_1_1G59910 and ATTanz_1_1G70640 and ATTanz_1_2G14190 and ATTanz_1_2G29960 and ATTanz_1_3G30260 and ATTanz_1_4G14150 and ATTanz_1_5G66040 and AtCg00070 and AtCg00080 and AtCg00220 and AtCg00270 and AtCg00300 and AtCg00550 and AtCg00560 and AtCg00570 and AtCg00580 and AtCg00690 and AtCg00700

1559. photosystem II (PSII_h_EXP_2341), EC 1.10.3.9
   2 H2O, water [chloroplast] + 4 H+, proton [chloroplast] + 4 Photon [chloroplast] + 2 Plastoquinone-9 [chloroplast] + 0.00847227 prot_G00024 [chloroplast] + 0.00585607 prot_G00137 [chloroplast] + 0.00852701 prot_G00232 [chloroplast] + 0.0043989 prot_G00284 [chloroplast] + 0.00411388 prot_G00503 [chloroplast] + 0.00354605 prot_G00579 [chloroplast] + 0.00334461 prot_G00816 [chloroplast] + 0.00747528 prot_G01199 [chloroplast] + 0.0106338 prot_G01365 [chloroplast] + 0.0033811 prot_G01568 [chloroplast] + 0.0118793 prot_G01575 [chloroplast] + 0.0162694 prot_G01576 [chloroplast] + 0.0266649 prot_G01698 [chloroplast] + 0.0144323 prot_P56761 [chloroplast] + 0.00342562 prot_P56779 [chloroplast] + 0.00150243 prot_P56781 [chloroplast] + 0.0025454 prot_P56782 [chloroplast] + 0.00239724 prot_P56790 [chloroplast] + 0.00163125 prot_P60129 [chloroplast] + 0.00139477 prot_P61839 [chloroplast] + 0.00161446 prot_P62095 [chloroplast] + 0.00152104 prot_P62100 [chloroplast] + 0.00138054 prot_P62109 [chloroplast] + 0.00172321 prot_P62113 [chloroplast] -> O2, oxygen [chloroplast] + 4 H+, proton [thylakoidLumen] + 2 Plastoquinol-9 [chloroplast]
   Genes: ATTanz_1_CG10110 and ATTanz_1_CG10540 and ATTanz_1_CG10730 and ATTanz_1_CG10940 and ATTanz_1_1G15490 and ATTanz_1_1G42390 and ATTanz_1_1G59910 and ATTanz_1_1G70640 and ATTanz_1_2G14190 and ATTanz_1_2G29960 and ATTanz_1_3G30260 and ATTanz_1_4G14150 and ATTanz_1_5G66040 and AtCg00070 and AtCg00080 and AtCg00220 and AtCg00270 and AtCg00300 and AtCg00550 and AtCg00560 and AtCg00570 and AtCg00580 and AtCg00690 and AtCg00700

1560. photosystem II (PSII_h_EXP_2342), EC 1.10.3.9
   2 H2O, water [chloroplast] + 4 H+, proton [chloroplast] + 4 Photon [chloroplast] + 2 Plastoquinone-9 [chloroplast] + 0.00847227 prot_G00024 [chloroplast] + 0.00585607 prot_G00137 [chloroplast] + 0.00852701 prot_G00232 [chloroplast] + 0.0043989 prot_G00284 [chloroplast] + 0.00411388 prot_G00503 [chloroplast] + 0.00354605 prot_G00579 [chloroplast] + 0.00334461 prot_G00816 [chloroplast] + 0.00747528 prot_G01199 [chloroplast] + 0.0106338 prot_G01365 [chloroplast] + 0.0118793 prot_G01575 [chloroplast] + 0.0162694 prot_G01576 [chloroplast] + 0.0033811 prot_G01636 [chloroplast] + 0.014829 prot_G01779 [chloroplast] + 0.0144323 prot_P56761 [chloroplast] + 0.00342562 prot_P56779 [chloroplast] + 0.00150243 prot_P56781 [chloroplast] + 0.0025454 prot_P56782 [chloroplast] + 0.00239724 prot_P56790 [chloroplast] + 0.00163125 prot_P60129 [chloroplast] + 0.00139477 prot_P61839 [chloroplast] + 0.00161446 prot_P62095 [chloroplast] + 0.00152104 prot_P62100 [chloroplast] + 0.00138054 prot_P62109 [chloroplast] + 0.00172321 prot_P62113 [chloroplast] -> O2, oxygen [chloroplast] + 4 H+, proton [thylakoidLumen] + 2 Plastoquinol-9 [chloroplast]
   Genes: ATTanz_1_CG10110 and ATTanz_1_CG10430 and ATTanz_1_CG10730 and ATTanz_1_CG11040 and ATTanz_1_1G15490 and ATTanz_1_1G42390 and ATTanz_1_1G59910 and ATTanz_1_1G70640 and ATTanz_1_2G14190 and ATTanz_1_2G29960 and ATTanz_1_3G30260 and ATTanz_1_4G14150 and ATTanz_1_5G66040 and AtCg00070 and AtCg00080 and AtCg00220 and AtCg00270 and AtCg00300 and AtCg00550 and AtCg00560 and AtCg00570 and AtCg00580 and AtCg00690 and AtCg00700

1561. photosystem II (PSII_h_EXP_2343), EC 1.10.3.9
   2 H2O, water [chloroplast] + 4 H+, proton [chloroplast] + 4 Photon [chloroplast] + 2 Plastoquinone-9 [chloroplast] + 0.00847227 prot_G00024 [chloroplast] + 0.00585607 prot_G00137 [chloroplast] + 0.00852701 prot_G00232 [chloroplast] + 0.0043989 prot_G00284 [chloroplast] + 0.00411388 prot_G00503 [chloroplast] + 0.00354605 prot_G00579 [chloroplast] + 0.00334461 prot_G00816 [chloroplast] + 0.00747528 prot_G01199 [chloroplast] + 0.0106338 prot_G01365 [chloroplast] + 0.0162694 prot_G01576 [chloroplast] + 0.0266649 prot_G01619 [chloroplast] + 0.0033811 prot_G01636 [chloroplast] + 0.0118793 prot_G01726 [chloroplast] + 0.0144323 prot_P56761 [chloroplast] + 0.00342562 prot_P56779 [chloroplast] + 0.00150243 prot_P56781 [chloroplast] + 0.0025454 prot_P56782 [chloroplast] + 0.00239724 prot_P56790 [chloroplast] + 0.00163125 prot_P60129 [chloroplast] + 0.00139477 prot_P61839 [chloroplast] + 0.00161446 prot_P62095 [chloroplast] + 0.00152104 prot_P62100 [chloroplast] + 0.00138054 prot_P62109 [chloroplast] + 0.00172321 prot_P62113 [chloroplast] -> O2, oxygen [chloroplast] + 4 H+, proton [thylakoidLumen] + 2 Plastoquinol-9 [chloroplast]
   Genes: ATTanz_1_CG10040 and ATTanz_1_CG10500 and ATTanz_1_CG10730 and ATTanz_1_CG11040 and ATTanz_1_1G15490 and ATTanz_1_1G42390 and ATTanz_1_1G59910 and ATTanz_1_1G70640 and ATTanz_1_2G14190 and ATTanz_1_2G29960 and ATTanz_1_3G30260 and ATTanz_1_4G14150 and ATTanz_1_5G66040 and AtCg00070 and AtCg00080 and AtCg00220 and AtCg00270 and AtCg00300 and AtCg00550 and AtCg00560 and AtCg00570 and AtCg00580 and AtCg00690 and AtCg00700

1562. photosystem II (PSII_h_EXP_2344), EC 1.10.3.9
   2 H2O, water [chloroplast] + 4 H+, proton [chloroplast] + 4 Photon [chloroplast] + 2 Plastoquinone-9 [chloroplast] + 0.00847227 prot_G00024 [chloroplast] + 0.00585607 prot_G00137 [chloroplast] + 0.00852701 prot_G00232 [chloroplast] + 0.0043989 prot_G00284 [chloroplast] + 0.00411388 prot_G00503 [chloroplast] + 0.00354605 prot_G00579 [chloroplast] + 0.00334461 prot_G00816 [chloroplast] + 0.00747528 prot_G01199 [chloroplast] + 0.0106338 prot_G01365 [chloroplast] + 0.0033811 prot_G01568 [chloroplast] + 0.0162694 prot_G01576 [chloroplast] + 0.0266649 prot_G01696 [chloroplast] + 0.0118793 prot_G01726 [chloroplast] + 0.0144323 prot_P56761 [chloroplast] + 0.00342562 prot_P56779 [chloroplast] + 0.00150243 prot_P56781 [chloroplast] + 0.0025454 prot_P56782 [chloroplast] + 0.00239724 prot_P56790 [chloroplast] + 0.00163125 prot_P60129 [chloroplast] + 0.00139477 prot_P61839 [chloroplast] + 0.00161446 prot_P62095 [chloroplast] + 0.00152104 prot_P62100 [chloroplast] + 0.00138054 prot_P62109 [chloroplast] + 0.00172321 prot_P62113 [chloroplast] -> O2, oxygen [chloroplast] + 4 H+, proton [thylakoidLumen] + 2 Plastoquinol-9 [chloroplast]
   Genes: ATTanz_1_CG10040 and ATTanz_1_CG10590 and ATTanz_1_CG10730 and ATTanz_1_CG10940 and ATTanz_1_1G15490 and ATTanz_1_1G42390 and ATTanz_1_1G59910 and ATTanz_1_1G70640 and ATTanz_1_2G14190 and ATTanz_1_2G29960 and ATTanz_1_3G30260 and ATTanz_1_4G14150 and ATTanz_1_5G66040 and AtCg00070 and AtCg00080 and AtCg00220 and AtCg00270 and AtCg00300 and AtCg00550 and AtCg00560 and AtCg00570 and AtCg00580 and AtCg00690 and AtCg00700

1563. photosystem II (PSII_h_EXP_2345), EC 1.10.3.9
   2 H2O, water [chloroplast] + 4 H+, proton [chloroplast] + 4 Photon [chloroplast] + 2 Plastoquinone-9 [chloroplast] + 0.00847227 prot_G00024 [chloroplast] + 0.00585607 prot_G00137 [chloroplast] + 0.00852701 prot_G00232 [chloroplast] + 0.0043989 prot_G00284 [chloroplast] + 0.00411388 prot_G00503 [chloroplast] + 0.00354605 prot_G00579 [chloroplast] + 0.00334461 prot_G00816 [chloroplast] + 0.00747528 prot_G01199 [chloroplast] + 0.0106338 prot_G01365 [chloroplast] + 0.0033811 prot_G01568 [chloroplast] + 0.0162694 prot_G01576 [chloroplast] + 0.0118793 prot_G01706 [chloroplast] + 0.014829 prot_G01779 [chloroplast] + 0.0144323 prot_P56761 [chloroplast] + 0.00342562 prot_P56779 [chloroplast] + 0.00150243 prot_P56781 [chloroplast] + 0.0025454 prot_P56782 [chloroplast] + 0.00239724 prot_P56790 [chloroplast] + 0.00163125 prot_P60129 [chloroplast] + 0.00139477 prot_P61839 [chloroplast] + 0.00161446 prot_P62095 [chloroplast] + 0.00152104 prot_P62100 [chloroplast] + 0.00138054 prot_P62109 [chloroplast] + 0.00172321 prot_P62113 [chloroplast] -> O2, oxygen [chloroplast] + 4 H+, proton [thylakoidLumen] + 2 Plastoquinol-9 [chloroplast]
   Genes: ATTanz_1_CG10190 and ATTanz_1_CG10430 and ATTanz_1_CG10730 and ATTanz_1_CG10940 and ATTanz_1_1G15490 and ATTanz_1_1G42390 and ATTanz_1_1G59910 and ATTanz_1_1G70640 and ATTanz_1_2G14190 and ATTanz_1_2G29960 and ATTanz_1_3G30260 and ATTanz_1_4G14150 and ATTanz_1_5G66040 and AtCg00070 and AtCg00080 and AtCg00220 and AtCg00270 and AtCg00300 and AtCg00550 and AtCg00560 and AtCg00570 and AtCg00580 and AtCg00690 and AtCg00700

1564. photosystem II (PSII_h_EXP_2346), EC 1.10.3.9
   2 H2O, water [chloroplast] + 4 H+, proton [chloroplast] + 4 Photon [chloroplast] + 2 Plastoquinone-9 [chloroplast] + 0.00847227 prot_G00024 [chloroplast] + 0.00585607 prot_G00137 [chloroplast] + 0.00852701 prot_G00232 [chloroplast] + 0.0043989 prot_G00284 [chloroplast] + 0.00411388 prot_G00503 [chloroplast] + 0.00354605 prot_G00579 [chloroplast] + 0.00334461 prot_G00816 [chloroplast] + 0.00747528 prot_G01199 [chloroplast] + 0.0106338 prot_G01365 [chloroplast] + 0.0033811 prot_G01568 [chloroplast] + 0.0118793 prot_G01575 [chloroplast] + 0.0162694 prot_G01576 [chloroplast] + 0.0266649 prot_G01619 [chloroplast] + 0.0144323 prot_P56761 [chloroplast] + 0.00342562 prot_P56779 [chloroplast] + 0.00150243 prot_P56781 [chloroplast] + 0.0025454 prot_P56782 [chloroplast] + 0.00239724 prot_P56790 [chloroplast] + 0.00163125 prot_P60129 [chloroplast] + 0.00139477 prot_P61839 [chloroplast] + 0.00161446 prot_P62095 [chloroplast] + 0.00152104 prot_P62100 [chloroplast] + 0.00138054 prot_P62109 [chloroplast] + 0.00172321 prot_P62113 [chloroplast] -> O2, oxygen [chloroplast] + 4 H+, proton [thylakoidLumen] + 2 Plastoquinol-9 [chloroplast]
   Genes: ATTanz_1_CG10110 and ATTanz_1_CG10500 and ATTanz_1_CG10730 and ATTanz_1_CG10940 and ATTanz_1_1G15490 and ATTanz_1_1G42390 and ATTanz_1_1G59910 and ATTanz_1_1G70640 and ATTanz_1_2G14190 and ATTanz_1_2G29960 and ATTanz_1_3G30260 and ATTanz_1_4G14150 and ATTanz_1_5G66040 and AtCg00070 and AtCg00080 and AtCg00220 and AtCg00270 and AtCg00300 and AtCg00550 and AtCg00560 and AtCg00570 and AtCg00580 and AtCg00690 and AtCg00700

1565. photosystem II (PSII_h_EXP_2347), EC 1.10.3.9
   2 H2O, water [chloroplast] + 4 H+, proton [chloroplast] + 4 Photon [chloroplast] + 2 Plastoquinone-9 [chloroplast] + 0.00847227 prot_G00024 [chloroplast] + 0.00585607 prot_G00137 [chloroplast] + 0.00852701 prot_G00232 [chloroplast] + 0.0043989 prot_G00284 [chloroplast] + 0.00411388 prot_G00503 [chloroplast] + 0.00354605 prot_G00579 [chloroplast] + 0.00334461 prot_G00816 [chloroplast] + 0.00747528 prot_G01199 [chloroplast] + 0.0106338 prot_G01365 [chloroplast] + 0.0033811 prot_G01568 [chloroplast] + 0.0162694 prot_G01576 [chloroplast] + 0.0266649 prot_G01698 [chloroplast] + 0.0118793 prot_G01726 [chloroplast] + 0.0144323 prot_P56761 [chloroplast] + 0.00342562 prot_P56779 [chloroplast] + 0.00150243 prot_P56781 [chloroplast] + 0.0025454 prot_P56782 [chloroplast] + 0.00239724 prot_P56790 [chloroplast] + 0.00163125 prot_P60129 [chloroplast] + 0.00139477 prot_P61839 [chloroplast] + 0.00161446 prot_P62095 [chloroplast] + 0.00152104 prot_P62100 [chloroplast] + 0.00138054 prot_P62109 [chloroplast] + 0.00172321 prot_P62113 [chloroplast] -> O2, oxygen [chloroplast] + 4 H+, proton [thylakoidLumen] + 2 Plastoquinol-9 [chloroplast]
   Genes: ATTanz_1_CG10040 and ATTanz_1_CG10540 and ATTanz_1_CG10730 and ATTanz_1_CG10940 and ATTanz_1_1G15490 and ATTanz_1_1G42390 and ATTanz_1_1G59910 and ATTanz_1_1G70640 and ATTanz_1_2G14190 and ATTanz_1_2G29960 and ATTanz_1_3G30260 and ATTanz_1_4G14150 and ATTanz_1_5G66040 and AtCg00070 and AtCg00080 and AtCg00220 and AtCg00270 and AtCg00300 and AtCg00550 and AtCg00560 and AtCg00570 and AtCg00580 and AtCg00690 and AtCg00700

1566. photosystem II (PSII_h_EXP_2348), EC 1.10.3.9
   2 H2O, water [chloroplast] + 4 H+, proton [chloroplast] + 4 Photon [chloroplast] + 2 Plastoquinone-9 [chloroplast] + 0.00847227 prot_G00024 [chloroplast] + 0.00585607 prot_G00137 [chloroplast] + 0.00852701 prot_G00232 [chloroplast] + 0.0043989 prot_G00284 [chloroplast] + 0.00411388 prot_G00503 [chloroplast] + 0.00354605 prot_G00579 [chloroplast] + 0.00334461 prot_G00816 [chloroplast] + 0.00747528 prot_G01199 [chloroplast] + 0.0106338 prot_G01365 [chloroplast] + 0.0162694 prot_G01576 [chloroplast] + 0.0033811 prot_G01636 [chloroplast] + 0.0118793 prot_G01726 [chloroplast] + 0.014829 prot_G01779 [chloroplast] + 0.0144323 prot_P56761 [chloroplast] + 0.00342562 prot_P56779 [chloroplast] + 0.00150243 prot_P56781 [chloroplast] + 0.0025454 prot_P56782 [chloroplast] + 0.00239724 prot_P56790 [chloroplast] + 0.00163125 prot_P60129 [chloroplast] + 0.00139477 prot_P61839 [chloroplast] + 0.00161446 prot_P62095 [chloroplast] + 0.00152104 prot_P62100 [chloroplast] + 0.00138054 prot_P62109 [chloroplast] + 0.00172321 prot_P62113 [chloroplast] -> O2, oxygen [chloroplast] + 4 H+, proton [thylakoidLumen] + 2 Plastoquinol-9 [chloroplast]
   Genes: ATTanz_1_CG10040 and ATTanz_1_CG10430 and ATTanz_1_CG10730 and ATTanz_1_CG11040 and ATTanz_1_1G15490 and ATTanz_1_1G42390 and ATTanz_1_1G59910 and ATTanz_1_1G70640 and ATTanz_1_2G14190 and ATTanz_1_2G29960 and ATTanz_1_3G30260 and ATTanz_1_4G14150 and ATTanz_1_5G66040 and AtCg00070 and AtCg00080 and AtCg00220 and AtCg00270 and AtCg00300 and AtCg00550 and AtCg00560 and AtCg00570 and AtCg00580 and AtCg00690 and AtCg00700

1567. photosystem II (PSII_h_EXP_2349), EC 1.10.3.9
   2 H2O, water [chloroplast] + 4 H+, proton [chloroplast] + 4 Photon [chloroplast] + 2 Plastoquinone-9 [chloroplast] + 0.00847227 prot_G00024 [chloroplast] + 0.00585607 prot_G00137 [chloroplast] + 0.00852701 prot_G00232 [chloroplast] + 0.0043989 prot_G00284 [chloroplast] + 0.00411388 prot_G00503 [chloroplast] + 0.00354605 prot_G00579 [chloroplast] + 0.00334461 prot_G00816 [chloroplast] + 0.00747528 prot_G01199 [chloroplast] + 0.0106338 prot_G01365 [chloroplast] + 0.0033811 prot_G01568 [chloroplast] + 0.0118793 prot_G01575 [chloroplast] + 0.0162694 prot_G01576 [chloroplast] + 0.014829 prot_G01779 [chloroplast] + 0.0144323 prot_P56761 [chloroplast] + 0.00342562 prot_P56779 [chloroplast] + 0.00150243 prot_P56781 [chloroplast] + 0.0025454 prot_P56782 [chloroplast] + 0.00239724 prot_P56790 [chloroplast] + 0.00163125 prot_P60129 [chloroplast] + 0.00139477 prot_P61839 [chloroplast] + 0.00161446 prot_P62095 [chloroplast] + 0.00152104 prot_P62100 [chloroplast] + 0.00138054 prot_P62109 [chloroplast] + 0.00172321 prot_P62113 [chloroplast] -> O2, oxygen [chloroplast] + 4 H+, proton [thylakoidLumen] + 2 Plastoquinol-9 [chloroplast]
   Genes: ATTanz_1_CG10110 and ATTanz_1_CG10430 and ATTanz_1_CG10730 and ATTanz_1_CG10940 and ATTanz_1_1G15490 and ATTanz_1_1G42390 and ATTanz_1_1G59910 and ATTanz_1_1G70640 and ATTanz_1_2G14190 and ATTanz_1_2G29960 and ATTanz_1_3G30260 and ATTanz_1_4G14150 and ATTanz_1_5G66040 and AtCg00070 and AtCg00080 and AtCg00220 and AtCg00270 and AtCg00300 and AtCg00550 and AtCg00560 and AtCg00570 and AtCg00580 and AtCg00690 and AtCg00700

1568. photosystem II (PSII_h_EXP_235), EC 1.10.3.9
   2 H2O, water [chloroplast] + 4 H+, proton [chloroplast] + 4 Photon [chloroplast] + 2 Plastoquinone-9 [chloroplast] + 0.00847227 prot_G00024 [chloroplast] + 0.00585607 prot_G00137 [chloroplast] + 0.00852701 prot_G00232 [chloroplast] + 0.0043989 prot_G00284 [chloroplast] + 0.00411388 prot_G00503 [chloroplast] + 0.00354605 prot_G00579 [chloroplast] + 0.00334461 prot_G00816 [chloroplast] + 0.00721216 prot_G01079 [chloroplast] + 0.0106338 prot_G01365 [chloroplast] + 0.0106965 prot_G01588 [chloroplast] + 0.0266649 prot_G01619 [chloroplast] + 0.0170967 prot_G01731 [chloroplast] + 0.0033811 prot_G01765 [chloroplast] + 0.0144323 prot_P56761 [chloroplast] + 0.00342562 prot_P56779 [chloroplast] + 0.00150243 prot_P56781 [chloroplast] + 0.0025454 prot_P56782 [chloroplast] + 0.00239724 prot_P56790 [chloroplast] + 0.00163125 prot_P60129 [chloroplast] + 0.00139477 prot_P61839 [chloroplast] + 0.00161446 prot_P62095 [chloroplast] + 0.00152104 prot_P62100 [chloroplast] + 0.00138054 prot_P62109 [chloroplast] + 0.00172321 prot_P62113 [chloroplast] -> O2, oxygen [chloroplast] + 4 H+, proton [thylakoidLumen] + 2 Plastoquinol-9 [chloroplast]
   Genes: ATTanz_1_CG10360 and ATTanz_1_CG10500 and ATTanz_1_CG11360 and ATTanz_1_CG11450 and ATTanz_1_1G15490 and ATTanz_1_1G42390 and ATTanz_1_1G59910 and ATTanz_1_1G70640 and ATTanz_1_2G14190 and ATTanz_1_2G29960 and ATTanz_1_3G30260 and ATTanz_1_4G28350 and ATTanz_1_5G66040 and AtCg00070 and AtCg00080 and AtCg00220 and AtCg00270 and AtCg00300 and AtCg00550 and AtCg00560 and AtCg00570 and AtCg00580 and AtCg00690 and AtCg00700

1569. photosystem II (PSII_h_EXP_2350), EC 1.10.3.9
   2 H2O, water [chloroplast] + 4 H+, proton [chloroplast] + 4 Photon [chloroplast] + 2 Plastoquinone-9 [chloroplast] + 0.00847227 prot_G00024 [chloroplast] + 0.00585607 prot_G00137 [chloroplast] + 0.00852701 prot_G00232 [chloroplast] + 0.0043989 prot_G00284 [chloroplast] + 0.00411388 prot_G00503 [chloroplast] + 0.00354605 prot_G00579 [chloroplast] + 0.00334461 prot_G00816 [chloroplast] + 0.00747528 prot_G01199 [chloroplast] + 0.0106338 prot_G01365 [chloroplast] + 0.0033811 prot_G01568 [chloroplast] + 0.0162694 prot_G01576 [chloroplast] + 0.0266649 prot_G01619 [chloroplast] + 0.0118793 prot_G01726 [chloroplast] + 0.0144323 prot_P56761 [chloroplast] + 0.00342562 prot_P56779 [chloroplast] + 0.00150243 prot_P56781 [chloroplast] + 0.0025454 prot_P56782 [chloroplast] + 0.00239724 prot_P56790 [chloroplast] + 0.00163125 prot_P60129 [chloroplast] + 0.00139477 prot_P61839 [chloroplast] + 0.00161446 prot_P62095 [chloroplast] + 0.00152104 prot_P62100 [chloroplast] + 0.00138054 prot_P62109 [chloroplast] + 0.00172321 prot_P62113 [chloroplast] -> O2, oxygen [chloroplast] + 4 H+, proton [thylakoidLumen] + 2 Plastoquinol-9 [chloroplast]
   Genes: ATTanz_1_CG10040 and ATTanz_1_CG10500 and ATTanz_1_CG10730 and ATTanz_1_CG10940 and ATTanz_1_1G15490 and ATTanz_1_1G42390 and ATTanz_1_1G59910 and ATTanz_1_1G70640 and ATTanz_1_2G14190 and ATTanz_1_2G29960 and ATTanz_1_3G30260 and ATTanz_1_4G14150 and ATTanz_1_5G66040 and AtCg00070 and AtCg00080 and AtCg00220 and AtCg00270 and AtCg00300 and AtCg00550 and AtCg00560 and AtCg00570 and AtCg00580 and AtCg00690 and AtCg00700

1570. photosystem II (PSII_h_EXP_2351), EC 1.10.3.9
   2 H2O, water [chloroplast] + 4 H+, proton [chloroplast] + 4 Photon [chloroplast] + 2 Plastoquinone-9 [chloroplast] + 0.00847227 prot_G00024 [chloroplast] + 0.00585607 prot_G00137 [chloroplast] + 0.00852701 prot_G00232 [chloroplast] + 0.0043989 prot_G00284 [chloroplast] + 0.00411388 prot_G00503 [chloroplast] + 0.00354605 prot_G00579 [chloroplast] + 0.00334461 prot_G00816 [chloroplast] + 0.00747528 prot_G01199 [chloroplast] + 0.0106338 prot_G01365 [chloroplast] + 0.0033811 prot_G01568 [chloroplast] + 0.0162694 prot_G01576 [chloroplast] + 0.0118793 prot_G01726 [chloroplast] + 0.014829 prot_G01779 [chloroplast] + 0.0144323 prot_P56761 [chloroplast] + 0.00342562 prot_P56779 [chloroplast] + 0.00150243 prot_P56781 [chloroplast] + 0.0025454 prot_P56782 [chloroplast] + 0.00239724 prot_P56790 [chloroplast] + 0.00163125 prot_P60129 [chloroplast] + 0.00139477 prot_P61839 [chloroplast] + 0.00161446 prot_P62095 [chloroplast] + 0.00152104 prot_P62100 [chloroplast] + 0.00138054 prot_P62109 [chloroplast] + 0.00172321 prot_P62113 [chloroplast] -> O2, oxygen [chloroplast] + 4 H+, proton [thylakoidLumen] + 2 Plastoquinol-9 [chloroplast]
   Genes: ATTanz_1_CG10040 and ATTanz_1_CG10430 and ATTanz_1_CG10730 and ATTanz_1_CG10940 and ATTanz_1_1G15490 and ATTanz_1_1G42390 and ATTanz_1_1G59910 and ATTanz_1_1G70640 and ATTanz_1_2G14190 and ATTanz_1_2G29960 and ATTanz_1_3G30260 and ATTanz_1_4G14150 and ATTanz_1_5G66040 and AtCg00070 and AtCg00080 and AtCg00220 and AtCg00270 and AtCg00300 and AtCg00550 and AtCg00560 and AtCg00570 and AtCg00580 and AtCg00690 and AtCg00700

1571. photosystem II (PSII_h_EXP_2352), EC 1.10.3.9
   2 H2O, water [chloroplast] + 4 H+, proton [chloroplast] + 4 Photon [chloroplast] + 2 Plastoquinone-9 [chloroplast] + 0.00847227 prot_G00024 [chloroplast] + 0.00585607 prot_G00137 [chloroplast] + 0.00852701 prot_G00232 [chloroplast] + 0.0043989 prot_G00284 [chloroplast] + 0.00411388 prot_G00503 [chloroplast] + 0.00354605 prot_G00579 [chloroplast] + 0.0105973 prot_G00800 [chloroplast] + 0.00334461 prot_G00816 [chloroplast] + 0.00721216 prot_G01079 [chloroplast] + 0.0033811 prot_G01684 [chloroplast] + 0.0266649 prot_G01696 [chloroplast] + 0.0170967 prot_G01731 [chloroplast] + 0.0118793 prot_G01761 [chloroplast] + 0.0144323 prot_P56761 [chloroplast] + 0.00342562 prot_P56779 [chloroplast] + 0.00150243 prot_P56781 [chloroplast] + 0.0025454 prot_P56782 [chloroplast] + 0.00239724 prot_P56790 [chloroplast] + 0.00163125 prot_P60129 [chloroplast] + 0.00139477 prot_P61839 [chloroplast] + 0.00161446 prot_P62095 [chloroplast] + 0.00152104 prot_P62100 [chloroplast] + 0.00138054 prot_P62109 [chloroplast] + 0.00172321 prot_P62113 [chloroplast] -> O2, oxygen [chloroplast] + 4 H+, proton [thylakoidLumen] + 2 Plastoquinol-9 [chloroplast]
   Genes: ATTanz_1_CG10590 and ATTanz_1_CG11450 and ATTanz_1_CG11570 and ATTanz_1_CG12230 and ATTanz_1_1G15490 and ATTanz_1_1G42390 and ATTanz_1_1G59910 and ATTanz_1_1G70640 and ATTanz_1_2G14190 and ATTanz_1_2G29960 and ATTanz_1_3G30260 and ATTanz_1_3G46540 and ATTanz_1_4G28350 and AtCg00070 and AtCg00080 and AtCg00220 and AtCg00270 and AtCg00300 and AtCg00550 and AtCg00560 and AtCg00570 and AtCg00580 and AtCg00690 and AtCg00700

1572. photosystem II (PSII_h_EXP_2353), EC 1.10.3.9
   2 H2O, water [chloroplast] + 4 H+, proton [chloroplast] + 4 Photon [chloroplast] + 2 Plastoquinone-9 [chloroplast] + 0.00847227 prot_G00024 [chloroplast] + 0.00585607 prot_G00137 [chloroplast] + 0.00852701 prot_G00232 [chloroplast] + 0.0043989 prot_G00284 [chloroplast] + 0.00411388 prot_G00503 [chloroplast] + 0.00354605 prot_G00579 [chloroplast] + 0.0105973 prot_G00800 [chloroplast] + 0.00334461 prot_G00816 [chloroplast] + 0.00721216 prot_G01079 [chloroplast] + 0.0033811 prot_G01684 [chloroplast] + 0.0266649 prot_G01698 [chloroplast] + 0.0170967 prot_G01731 [chloroplast] + 0.0118793 prot_G01761 [chloroplast] + 0.0144323 prot_P56761 [chloroplast] + 0.00342562 prot_P56779 [chloroplast] + 0.00150243 prot_P56781 [chloroplast] + 0.0025454 prot_P56782 [chloroplast] + 0.00239724 prot_P56790 [chloroplast] + 0.00163125 prot_P60129 [chloroplast] + 0.00139477 prot_P61839 [chloroplast] + 0.00161446 prot_P62095 [chloroplast] + 0.00152104 prot_P62100 [chloroplast] + 0.00138054 prot_P62109 [chloroplast] + 0.00172321 prot_P62113 [chloroplast] -> O2, oxygen [chloroplast] + 4 H+, proton [thylakoidLumen] + 2 Plastoquinol-9 [chloroplast]
   Genes: ATTanz_1_CG10540 and ATTanz_1_CG11450 and ATTanz_1_CG11570 and ATTanz_1_CG12230 and ATTanz_1_1G15490 and ATTanz_1_1G42390 and ATTanz_1_1G59910 and ATTanz_1_1G70640 and ATTanz_1_2G14190 and ATTanz_1_2G29960 and ATTanz_1_3G30260 and ATTanz_1_3G46540 and ATTanz_1_4G28350 and AtCg00070 and AtCg00080 and AtCg00220 and AtCg00270 and AtCg00300 and AtCg00550 and AtCg00560 and AtCg00570 and AtCg00580 and AtCg00690 and AtCg00700

1573. photosystem II (PSII_h_EXP_2354), EC 1.10.3.9
   2 H2O, water [chloroplast] + 4 H+, proton [chloroplast] + 4 Photon [chloroplast] + 2 Plastoquinone-9 [chloroplast] + 0.00847227 prot_G00024 [chloroplast] + 0.00585607 prot_G00137 [chloroplast] + 0.00852701 prot_G00232 [chloroplast] + 0.0043989 prot_G00284 [chloroplast] + 0.00411388 prot_G00503 [chloroplast] + 0.00354605 prot_G00579 [chloroplast] + 0.0105973 prot_G00800 [chloroplast] + 0.00334461 prot_G00816 [chloroplast] + 0.00721216 prot_G01079 [chloroplast] + 0.0266649 prot_G01619 [chloroplast] + 0.0033811 prot_G01684 [chloroplast] + 0.0170967 prot_G01731 [chloroplast] + 0.0118793 prot_G01761 [chloroplast] + 0.0144323 prot_P56761 [chloroplast] + 0.00342562 prot_P56779 [chloroplast] + 0.00150243 prot_P56781 [chloroplast] + 0.0025454 prot_P56782 [chloroplast] + 0.00239724 prot_P56790 [chloroplast] + 0.00163125 prot_P60129 [chloroplast] + 0.00139477 prot_P61839 [chloroplast] + 0.00161446 prot_P62095 [chloroplast] + 0.00152104 prot_P62100 [chloroplast] + 0.00138054 prot_P62109 [chloroplast] + 0.00172321 prot_P62113 [chloroplast] -> O2, oxygen [chloroplast] + 4 H+, proton [thylakoidLumen] + 2 Plastoquinol-9 [chloroplast]
   Genes: ATTanz_1_CG10500 and ATTanz_1_CG11450 and ATTanz_1_CG11570 and ATTanz_1_CG12230 and ATTanz_1_1G15490 and ATTanz_1_1G42390 and ATTanz_1_1G59910 and ATTanz_1_1G70640 and ATTanz_1_2G14190 and ATTanz_1_2G29960 and ATTanz_1_3G30260 and ATTanz_1_3G46540 and ATTanz_1_4G28350 and AtCg00070 and AtCg00080 and AtCg00220 and AtCg00270 and AtCg00300 and AtCg00550 and AtCg00560 and AtCg00570 and AtCg00580 and AtCg00690 and AtCg00700

1574. photosystem II (PSII_h_EXP_2355), EC 1.10.3.9
   2 H2O, water [chloroplast] + 4 H+, proton [chloroplast] + 4 Photon [chloroplast] + 2 Plastoquinone-9 [chloroplast] + 0.00847227 prot_G00024 [chloroplast] + 0.00585607 prot_G00137 [chloroplast] + 0.00852701 prot_G00232 [chloroplast] + 0.0043989 prot_G00284 [chloroplast] + 0.00411388 prot_G00503 [chloroplast] + 0.00354605 prot_G00579 [chloroplast] + 0.0105973 prot_G00800 [chloroplast] + 0.00334461 prot_G00816 [chloroplast] + 0.00721216 prot_G01079 [chloroplast] + 0.0033811 prot_G01684 [chloroplast] + 0.0266649 prot_G01696 [chloroplast] + 0.0118793 prot_G01761 [chloroplast] + 0.0167511 prot_G01767 [chloroplast] + 0.0144323 prot_P56761 [chloroplast] + 0.00342562 prot_P56779 [chloroplast] + 0.00150243 prot_P56781 [chloroplast] + 0.0025454 prot_P56782 [chloroplast] + 0.00239724 prot_P56790 [chloroplast] + 0.00163125 prot_P60129 [chloroplast] + 0.00139477 prot_P61839 [chloroplast] + 0.00161446 prot_P62095 [chloroplast] + 0.00152104 prot_P62100 [chloroplast] + 0.00138054 prot_P62109 [chloroplast] + 0.00172321 prot_P62113 [chloroplast] -> O2, oxygen [chloroplast] + 4 H+, proton [thylakoidLumen] + 2 Plastoquinol-9 [chloroplast]
   Genes: ATTanz_1_CG10590 and ATTanz_1_CG11350 and ATTanz_1_CG11570 and ATTanz_1_CG12230 and ATTanz_1_1G15490 and ATTanz_1_1G42390 and ATTanz_1_1G59910 and ATTanz_1_1G70640 and ATTanz_1_2G14190 and ATTanz_1_2G29960 and ATTanz_1_3G30260 and ATTanz_1_3G46540 and ATTanz_1_4G28350 and AtCg00070 and AtCg00080 and AtCg00220 and AtCg00270 and AtCg00300 and AtCg00550 and AtCg00560 and AtCg00570 and AtCg00580 and AtCg00690 and AtCg00700